Lipopolysaccharide biosynthesis in Bacillus cereus HuB1 1
Subsystem of AGORA2 Bacillus cereus HuB1 1, a genome-scale metabolic model of Bacillus cereus HuB1 1, version 2.01. It holds 3 reactions and 4 genes.

- D-Glycero-D-manno-heptose 1,7-bisphosphate + H2O => D-Glycero-D-manno-heptose 1-phosphate + phosphate in the cytosol. D-glycero-D-manno-heptose 1,7-bisphosphate phosphatase (EC 3.1.3.82, 3.1.3.83), encoded by IGE_RS17435.
- CTP + 3-Deoxy-D-manno-2-octulosonate => CMP-3-deoxy-D-manno-octulosonate + Diphosphate in the cytosol. 3-deoxy-manno-octulosonate cytidylyltransferase (EC 2.7.7.38), encoded by WP_000813590.1 or IGE_RS09525.
- dTDP-4-dehydro-6-deoxy-L-mannose(2-) + H+ + NADPH <=> dTDP-L-rhamnose + NADP+ in the cytosol. dTDP-4-dehydrorhamnose reductase, reversible (EC 1.1.1.133), encoded by IGE_RS21805 or IGE_RS21805.